Pathway: Carbon metabolism - Methanobrevibacter intestini G0370_i3
KEGG pathway mine01200
Organism: Methanobrevibacter intestini G0370_i3
The steps and any description are KEGG's general ones. This genome's genes are matched to them by orthology.
Only part of this genome's gene assignments is listed here.
Class: Pathway map

Carbon metabolism is the most basic aspect of life. This map presents an overall view of central carbon metabolism, where the number of carbons is shown for each compound denoted by a circle, excluding a cofactor (CoA, CoM, THF, or THMPT) that is replaced by an asterisk. The map contains carbon utilization pathways of glycolysis (map00010), pentose phosphate pathway (map00030), and citrate cycle (map00020), and six known carbon fixation pathways (map00710 and map00720) as well as some pathways of methane metabolism (map00680). The six carbon fixation pathways are: (1) reductive pentose phosphate cycle (Calvin cycle) in plants and cyanobacteria that perform oxygenic photosynthesis, (2) reductive citrate cycle in photosynthetic green sulfur bacteria and some chemolithoautotrophs, (3) 3-hydroxypropionate bi-cycle in photosynthetic green nonsulfur bacteria, two variants of 4-hydroxybutyrate pathways in Crenarchaeota called (4) hydroxypropionate-hydroxybutyrate cycle and (5) dicarboxylate-hydroxybutyrate cycle, and (6) reductive acetyl-CoA pathway in methanogenic bacteria.

## Methanogenesis, CO2 => methane (module M00567, complete in this genome)
1) CO2 <=> Formylmethanofuran. Reaction R03015.
2) Formylmethanofuran => 5-Formyl-5,6,7,8-tetrahydromethanopterin. Reaction R03390.
3) 5-Formyl-5,6,7,8-tetrahydromethanopterin <=> 5,10-Methenyltetrahydromethanopterin. Reaction R03464.
4) 5,10-Methenyltetrahydromethanopterin => 5,10-Methylenetetrahydromethanopterin. Reaction R04456 or R04455.
5) 5,10-Methylenetetrahydromethanopterin => 5-Methyl-5,6,7,8-tetrahydromethanopterin. 5,10-Methylenetetrahydromethanopterin + Reduced coenzyme F420 <=> 5-Methyl-5,6,7,8-tetrahydromethanopterin + Coenzyme F420 (R04464, EC 1.5.98.2). Catalysed by 5,10-methylenetetrahydromethanopterin reductase: mer (ACMC9J_06530).
6) 5-Methyl-5,6,7,8-tetrahydromethanopterin + Coenzyme M => 2-(Methylthio)ethanesulfonate. 5-Methyl-5,6,7,8-tetrahydromethanopterin + Coenzyme M + 2 Sodium cation(side 1) <=> 5,6,7,8-Tetrahydromethanopterin + 2-(Methylthio)ethanesulfonate + 2 Sodium cation(side 2) (R04347, EC 7.2.1.4). Catalysed by tetrahydromethanopterin S-methyltransferase subunit A: mtrA (ACMC9J_03370); tetrahydromethanopterin S-methyltransferase subunit C: mtrC (ACMC9J_03380); tetrahydromethanopterin S-methyltransferase subunit D: mtrD (ACMC9J_03385); tetrahydromethanopterin S-methyltransferase subunit E: mtrE (ACMC9J_03390); tetrahydromethanopterin S-methyltransferase subunit G: mtrG (ACMC9J_03360).
7) 2-(Methylthio)ethanesulfonate + Coenzyme B => Methane + Coenzyme M 7-mercaptoheptanoylthreonine-phosphate heterodisulfide. Reaction R04541.
8) Coenzyme M 7-mercaptoheptanoylthreonine-phosphate heterodisulfide => Coenzyme B + Coenzyme M. Coenzyme B + Coenzyme M + 2 Oxidized ferredoxin <=> Coenzyme M 7-mercaptoheptanoylthreonine-phosphate heterodisulfide + 2 Reduced ferredoxin + 2 H+ (R11931, EC 1.8.7.3). Catalysed by heterodisulfide reductase subunit C2: hdrC (ACMC9J_02225); heterodisulfide reductase subunit C1: hdrC (ACMC9J_08970). Alternatively: Coenzyme B + Coenzyme M + 2 Coenzyme F420 + 2 Reduced ferredoxin + 2 H+ <=> Coenzyme M 7-mercaptoheptanoylthreonine-phosphate heterodisulfide + 2 Reduced coenzyme F420 + 2 Oxidized ferredoxin (R11928, EC 1.8.98.4). Catalysed by heterodisulfide reductase subunit C2: hdrC. Alternatively: Coenzyme B + Coenzyme M + 2 Reduced ferredoxin + 2 H+ <=> Coenzyme M 7-mercaptoheptanoylthreonine-phosphate heterodisulfide + 2 Oxidized ferredoxin + 2 Hydrogen (R11943, EC 1.8.98.5). Catalysed by heterodisulfide reductase subunit C2: hdrC. Alternatively: Coenzyme B + Coenzyme M + 2 Reduced ferredoxin + 2 CO2 + 2 H+ <=> Coenzyme M 7-mercaptoheptanoylthreonine-phosphate heterodisulfide + 2 Oxidized ferredoxin + 2 Formate (R11944, EC 1.8.98.6). Catalysed by heterodisulfide reductase subunit C2: hdrC; formate dehydrogenase (coenzyme F420) alpha subunit: fdhF (ACMC9J_05505).

## Further reactions
- Succinate <=> Succinyl-CoA. ATP + Succinate + CoA <=> ADP + Orthophosphate + Succinyl-CoA (R00405, EC 6.2.1.5). Catalysed by succinyl-CoA synthetase alpha subunit: sucD (ACMC9J_08160); succinyl-CoA synthetase beta subunit: sucC (ACMC9J_02925).
- D-Glyceraldehyde 3-phosphate <=> Glycerone phosphate (R01015, EC 5.3.1.1). Catalysed by triosephosphate isomerase (TIM): tpiA (ACMC9J_02895).
- 3-Phospho-D-glycerate <=> 2-Phospho-D-glycerate. 2-Phospho-D-glycerate <=> 3-Phospho-D-glycerate (R01518, EC 5.4.2.12). Catalysed by 2,3-bisphosphoglycerate-independent phosphoglycerate mutase: ACMC9J_08590.
- D-Ribulose 5-phosphate + Formaldehyde <=> D-arabino-Hex-3-ulose 6-phosphate (R05338, EC 4.1.2.43). Catalysed by 3-hexulose-6-phosphate synthase: ACMC9J_07130.
- O-Phospho-L-serine => L-Serine. O-Phospho-L-serine + H2O <=> L-Serine + Orthophosphate (R00582, EC 3.1.3.3). Catalysed by phosphoserine phosphatase: serB (ACMC9J_05640).
- Methanol => 2-(Methylthio)ethanesulfonate. Methanol + Coenzyme M <=> 2-(Methylthio)ethanesulfonate + H2O (R09098, EC 2.1.1.90). Catalysed by methanol---5-hydroxybenzimidazolylcobamide Co-methyltransferase: mtaB (ACMC9J_06705).
- Formate => CO2. Formate + Coenzyme F420 <=> CO2 + Reduced coenzyme F420 (R10797, EC 1.17.98.3). Catalysed by formate dehydrogenase (coenzyme F420) alpha subunit: fdhF.
- Links Coenzyme M + 5-Methyl-H4SPT and 2-(Methylthio)ethanesulfonate + Tetrahydrosarcinapterin. 5-Methyl-H4SPT + Coenzyme M + 2 Sodium cation(side 1) <=> Tetrahydrosarcinapterin + 2-(Methylthio)ethanesulfonate + 2 Sodium cation(side 2) (R12291, EC 7.2.1.4). Catalysed by tetrahydromethanopterin S-methyltransferase subunit A: mtrA; tetrahydromethanopterin S-methyltransferase subunit C: mtrC; tetrahydromethanopterin S-methyltransferase subunit D: mtrD; tetrahydromethanopterin S-methyltransferase subunit E: mtrE; tetrahydromethanopterin S-methyltransferase subunit G: mtrG.

## Modules complete in this genome
- Methanogenesis, CO2 => methane (M00567)
